Reactions with no subsystem in Ramlibacter tataouinensis (strain ATCC BAA-407 / DSM 14655 / LMG 21543 / TTB310) (part 6 of 6)
Subsystem of Path2Models BMID000000141592, a genome-scale metabolic model of Ramlibacter tataouinensis (strain ATCC BAA-407 / DSM 14655 / LMG 21543 / TTB310). It holds 806 reactions and 601 genes.

reaction | equation | compartment | EC | gene rule | PMID
MNXR61786_i | H2O + a peptide with a leader sequence ⇌ a leader sequence + a peptide | intracellular | 3.4.21.89 | MetaCyc_GHCU_2917_MONOMER | -
MNXR63856_i | sn-glycerol 1-phosphate(2-) + a diacylglycerol prolipoprotein ⇌ a prolipoprotein + sn-glycerol 3-phosphate(2-) | intracellular | - | MetaCyc_GHCU_1667_MONOMER | -
MNXR61799_i | a prolipoprotein + H2O ⇌ a cleaved lipoprotein signal peptide + lipoprotein | intracellular | 3.4.23.36 | MetaCyc_GHCU_3265_MONOMER | -
MNXR64188_i | H(+) + CoA + succinate(2-) + GTP ⇌ GDP(2-) + phosphate + succinyl-CoA | intracellular | 6.2.1.4 | MetaCyc_GHCU_3842_MONOMER or MetaCyc_GHCU_3843_MONOMER | -
MNXR61879_i | H(+) + CoA + N(2)-(3-carboxylatopropionyl)-L-arginine(1-) ⇌ L-argininium(1+) + succinyl-CoA | intracellular | 2.3.1.109 | - | -
MNXR63988_i | H2O + dGDP + an oxidized NrdH glutaredoxin-like protein ⇌ GDP(2-) + a reduced NrdH glutaredoxin-like protein | intracellular | 1.17.4.- | - | -
MNXR63987_i | H2O + dADP + an oxidized NrdH glutaredoxin-like protein ⇌ ADP + a reduced NrdH glutaredoxin-like protein | intracellular | 1.17.4.- | - | -
MNXR62119_i | CDP + an oxidized NrdH glutaredoxin-like protein ⇌ H2O + dCDP + a reduced NrdH glutaredoxin-like protein | intracellular | 1.17.4.- | - | -
MNXR63986_i | UDP + a reduced NrdH glutaredoxin-like protein ⇌ H2O + dUDP + an oxidized NrdH glutaredoxin-like protein | intracellular | 1.17.4.- | - | -
MNXR55552_i | H(+) + guanosine 3',5'-bis(diphosphate) + AMP ⇌ ATP + GDP(2-) | intracellular | 2.7.6.5 | MetaCyc_GHCU_1784_MONOMER or MetaCyc_GHCU_3386_MONOMER | -
MNXR55661_i: Itaconate:CoA ligase (GDP-forming) | H(+) + CoA + itaconate(2-) + GTP ⇌ itaconyl-CoA(5-) + GDP(2-) + phosphate | intracellular | 6.2.1.4 | MetaCyc_GHCU_3842_MONOMER or MetaCyc_GHCU_3843_MONOMER | -
MNXR60968_i: UDP-N-acetylmuramoyl-L-alanyl-D-glutamyl-6-carboxy-L-lysyl-D-alanyl-D-alanine carboxypeptidase | D-alanine zwitterion + UDP-N-acetylmuramoyl-L-alanyl-D-glutamyl-meso-2,6-diaminoheptanedioate-D-alanine(4-) ⇌ UDP-N-acetylmuramoyl-L-alanyl-D-glutamyl-6-carboxy-L-lysyl-D-alanyl-D-alanine + H2O | intracellular | 3.4.17.8 | MetaCyc_GHCU_332_MONOMER or MetaCyc_GHCU_2356_MONOMER | -
MNXR62269_i | UDP-N-acetylmuramoyl-L-alanyl-D-glutamyl-6-carboxy-L-lysyl-D-alanyl-D-alanine + trans,octacis-decaprenyl phosphate ⇌ N-acetylmuramoyl-pentapeptide-diphospho-decaprenol + UMP(2-) | intracellular | 2.7.8.- | MetaCyc_GHCU_999_MONOMER | -
MNXR62270_i | H(+) + N-acetylglucosamine--N-acetylmuramyl-(pentapeptide) pyrophosphoryl-decaprenol + UDP ⇌ N-acetylmuramoyl-pentapeptide-diphospho-decaprenol + UDP-N-acetyl-alpha-D-glucosamine(2-) | intracellular | 2.4.1.227 | MetaCyc_GHCU_1002_MONOMER | -
MNXR37391_i | ditrans,octacis-undecaprenyl phosphate + UDP-N-acetylmuramoyl-L-alanyl-γ-D-glutamyl-L-lysyl-D-alanine ⇌ N-acetylmuramoyl-L-alanyl-γ-D-glutamyl-L-lysyl- D-alanyl-diphosphoundecaprenol + UMP(2-) | intracellular | 2.7.8.13 | MetaCyc_GHCU_999_MONOMER | -
MNXR36198_i | UDP-N-acetylmuramoyl-L-alanyl-gamma-D-glutamyl-L-lysyl-D-alanyl-D-alanine(3-) + ditrans,octacis-undecaprenyl phosphate ⇌ undecaprenyldiphosphonato-N-acetylmuramoyl-L-alanyl-D-gamma-glutamyl-L-lysyl-D-alanyl-D-alanine + UMP(2-) | intracellular | 2.7.8.13 | MetaCyc_GHCU_999_MONOMER | -
MNXR62278_i | H(+) + a peptidoglycan with D,D cross-link (S. aureus) + 4 D-alanine zwitterion + Undecaprenyl diphosphate ⇌ 2 a peptidoglycan dimer (S. aureus) + 3 H2O | intracellular | 3.4.16.4 | MetaCyc_GHCU_332_MONOMER | -
MNXR62348_i | a peptidoglycan dimer (meso-diaminopimelate containing) + 2 H2O ⇌ a peptidoglycan with D,D cross-links (meso-diaminopimelate containing) + 2 D-alanine zwitterion + Undecaprenyl diphosphate | intracellular | 3.4.16.4 | MetaCyc_GHCU_332_MONOMER | -
MNXR62358_i | H(+) + a peptidoglycan with D,D cross-link (E. faecium) + 4 D-alanine zwitterion + Undecaprenyl diphosphate ⇌ 2 a peptidoglycan dimer (E. faeciums) + 3 H2O | intracellular | 3.4.16.4 | MetaCyc_GHCU_332_MONOMER | -
MNXR19851_i | D-alanine zwitterion + a N-acetylglucosamine--N-acetylmuramyl-(tetrapeptide) pyrophosphoryl-undecaprenol ⇌ a lipid II + H2O | intracellular | 3.4.16.4 | MetaCyc_GHCU_332_MONOMER | -
MNXR35070_i | D-alanine zwitterion + UDP-N-acetylmuramoyl-L-alanyl-γ-D-glutamyl-L-lysyl-D-alanine ⇌ UDP-N-acetylmuramoyl-L-alanyl-gamma-D-glutamyl-L-lysyl-D-alanyl-D-alanine(3-) + H2O | intracellular | 3.4.17.14 | MetaCyc_GHCU_332_MONOMER | -
MNXR21182_i | 4 H2O + 2 a peptidoglycan dimer (mycobacteria) ⇌ H(+) + a peptidoglycan with D,D cross-links (mycobacteria) + 4 D-alanine zwitterion + ω, mono-trans,octa-cis-decaprenyl diphosphate | intracellular | - | MetaCyc_GHCU_1760_MONOMER | -
MNXR21372_i | H(+) + ω, mono-trans,octa-cis-decaprenyl diphosphate + a peptidoglycan dimer (mycobacteria) ⇌ 2 N-acetylglucosamine--N-acetylmuramyl-(pentapeptide) pyrophosphoryl-decaprenol | intracellular | 2.4.1.- | MetaCyc_GHCU_1760_MONOMER | -
MNXR21181_i | 4 H2O + 2 a peptidoglycan dimer (mycobacteria) ⇌ H(+) + a peptidoglycan with L,D cross-links (mycobacteria) + 4 D-alanine zwitterion + ω, mono-trans,octa-cis-decaprenyl diphosphate | intracellular | - | - | -
MNXR26737_i | H2O + L-alanyl-gamma-D-glutamyl-meso-diaminopimelate-D-alanine ⇌ L-alanyl-gamma-D-glutamyl-meso-diaminopimelate + D-alanine zwitterion | intracellular | 3.4.17.13 | MetaCyc_GHCU_2034_MONOMER | -
MNXR19855_i | D-alanine zwitterion + N-Acetyl-D-glucosaminyl-N-acetylmuramoyl-L-Ala-D-glutamyl-6-carboxy-L-lysine ⇌ N-Acetyl-D-glucosaminyl-N-acetylmuramoyl-L-Ala-D-glutamyl-6-carboxy-L-lysyl-D-alanine + H2O | intracellular | 3.4.17.13 | MetaCyc_GHCU_2034_MONOMER | -
MNXR61525_i | undecaprenyldiphosphonato-N-acetyl-(N-acetylglucosaminyl)muramoyl-L-alanyl-gamma-D-glutamyl-L-lysyl-D-alanyl-D-alanine + peptidoglycan ⇌ peptidoglycan + Undecaprenyl diphosphate | intracellular | 2.4.1.129 | MetaCyc_GHCU_1759_MONOMER | -
MNXR63920_i | H(+) + a peptidoglycan dimer (meso-diaminopimelate containing) + Undecaprenyl diphosphate ⇌ 2 N-acetylmuramoyl-L-alanyl-D-glutamyl-meso-2,6-diaminopimelyl-D-alanyl-D-alanine-diphosphoundecaprenyl-N-acetylglucosamine | intracellular | 2.4.1.129 | MetaCyc_GHCU_1760_MONOMER | -
MNXR22505_i | L-canavanine + fumarate(2-) ⇌ canavaninosuccinate | intracellular | 4.3.2.1 | MetaCyc_GHCU_2951_MONOMER | -
MNXR63934_i | protoporphyrinogen(2-) + 3 a menaquinone ⇌ 3 a menaquinol + Protoporphyrin | intracellular | 1.3.5.3 | - | -
MNXR7342_i: Formyl-L-methionyl peptide amidohydrolase | H2O + formyl-L-methionyl peptide ⇌ H(+) + formate + methionyl peptide | intracellular | 3.5.1.88 | MetaCyc_GHCU_2097_MONOMER or MetaCyc_GHCU_3793_MONOMER | -
MNXR22800_i | 2 a biotinylated [BCCP monomer] ⇌ a biotinylated [BCCP dimer] | intracellular | - | - | -
MNXR63834_i | CoA + 3α,7α-dihydroxy-24-oxo-5β-cholestanoyl CoA ⇌ chenodeoxycholoyl-CoA + propanoyl-CoA | intracellular | 2.3.1.176 | MetaCyc_GHCU_948_MONOMER or MetaCyc_GHCU_2060_MONOMER | -
MNXR61505_i | CoA + 3alpha,7alpha,12alpha-trihydroxy-24-oxo-5beta-cholestan-26-oyl-CoA(4-) ⇌ choloyl-CoA + propanoyl-CoA | intracellular | 2.3.1.176 | MetaCyc_GHCU_948_MONOMER or MetaCyc_GHCU_2060_MONOMER | -
MNXR22956_i | a cis-2-enoyl-CoA + H2O ⇌ a (3R)-3-hydroxyacyl-CoA | intracellular | 4.2.1.17 | MetaCyc_GHCU_596_MONOMER or MetaCyc_GHCU_688_MONOMER or MetaCyc_GHCU_944_MONOMER or MetaCyc_GHCU_947_MONOMER or MetaCyc_GHCU_952_MONOMER or MetaCyc_GHCU_1451_MONOMER or MetaCyc_GHCU_1680_MONOMER or MetaCyc_GHCU_1867_MONOMER or MetaCyc_GHCU_2020_MONOMER or MetaCyc_GHCU_2266_MONOMER or MetaCyc_GHCU_2295_MONOMER or MetaCyc_GHCU_2568_MONOMER or MetaCyc_GHCU_3528_MONOMER or MetaCyc_GHCU_3529_MONOMER or MetaCyc_GHCU_3746_MONOMER | -
MNXR57496_i | H(+) + ascorbate + L-dehydroascorbate ⇌ 2 Ascorbate radical | intracellular | 1.11.1.11 | - | -
MNXR56782_i | 2 H2O + 2 Ascorbate radical ⇌ 2 H(+) + 2 ascorbate + hydrogen peroxide | intracellular | 1.11.1.11 | - | -
MNXR22154_i | H(+) + 2 ascorbate + hydrogen peroxide ⇌ ascorbate + 2 H2O + L-dehydroascorbate | intracellular | 1.11.1.11 | - | -
MNXR30608_i: citrate hydroxymutase | isocitrate(3-) ⇌ citrate | intracellular | 4.2.1.3 | Rta_27960 or Rta_28030 | -
MNXR15580_i: (S)-4-Hydroxymandelate racemase | (S)-4-hydroxymandelate ⇌ (R)-4-hydroxymandelate | intracellular | 5.1.2.2 | Rta_00130 or MetaCyc_GHCU_14_MONOMER | -
MNXR6217_i: 3-isopropylmalate dehydratase | (2S)-2-isopropylmalate(2-) ⇌ (2R,3S)-3-isopropylmalate(2-) | intracellular | 4.2.1.33 | Rta_15480 or Rta_18460 or Rta_21660 or Rta_28150 or Rta_29310 or Rta_15475 or Rta_18450 or Rta_21650 or Rta_28160 or Rta_29300 or MetaCyc_GHCU_2889_MONOMER or MetaCyc_GHCU_2890_MONOMER | -
MNXR2850_i | D-galacturonate ⇌ D-tagaturonate | intracellular | 5.3.1.12 | - | -
MNXR20329_i | H2O + polyphosphates ⇌ an oligophosphate | intracellular | 3.6.1.10 | MetaCyc_GHCU_2422_MONOMER | -
MNXR20038_i | a protein with correct disulfide bonds ⇌ a protein with incorrect disulfide bonds | intracellular | 5.3.4.1 | MetaCyc_GHCU_1529_MONOMER | -
MNXR22021_i | H2O + salicyl-6-hydroxy-2-cyclohexene-on-oyl ⇌ H(+) + salicyl alcohol + 6-hydroxy-2-cyclohexen-one-carboxylate | intracellular | 3.1.1.1 | MetaCyc_GHCU_2834_MONOMER | -
MNXR22022_i | H2O + benzyl-6-hydroxy-2-cyclohexene-on-oyl ⇌ H(+) + benzyl alcohol + 6-hydroxy-2-cyclohexen-one-carboxylate | intracellular | 3.1.1.1 | MetaCyc_GHCU_2834_MONOMER | -
MNXR21353_i | H2O + benzyl benzoate ⇌ H(+) + benzoate + benzyl alcohol | intracellular | - | - | -
MNXR9766_i | H2O + benzoyl-CoA ⇌ H(+) + CoA + benzoate | intracellular | 3.1.2.23 | - | -
MNXR9281_i: benzoyl-CoA:benzyl alcohol O-benzoyltransferase | CoA + benzyl benzoate ⇌ benzoyl-CoA + benzyl alcohol | intracellular | 2.3.1.196 | - | -
MNXR20037_i | a cis-Δ3-decenoyl-[acp] ⇌ a trans-Δ2-decenoyl-[acp] | intracellular | 5.3.3.14 | - | -
MNXR37040_i: beta-Lactamhydrolase | beta-lactam + H2O ⇌ a substituted β-amino acid | intracellular | 3.5.2.6 | MetaCyc_GHCU_1416_MONOMER or MetaCyc_GHCU_2237_MONOMER or MetaCyc_GHCU_2238_MONOMER or MetaCyc_GHCU_2812_MONOMER | -
MNXR23552_i | (Z)-but-2-ene-1,2,3-tricarboxylate ⇌ trans-2-methylaconitate | intracellular | - | - | -
MNXR20621_i | 2 H2O + 2 a phenoxyl radical of a phenolic donor ⇌ a phenolic donor + hydrogen peroxide | intracellular | 1.11.1.7 | MetaCyc_GHCU_525_MONOMER | -
MNXR21218_i | H2O + phenoxy radical VI ⇌ 2 H(+) + phenoxy radical VII + hydrogen peroxide | intracellular | 1.11.2.- | MetaCyc_GHCU_525_MONOMER | -
MNXR21219_i | H2O + phenoxy radical VI ⇌ phenoxy radical VIII + hydrogen peroxide | intracellular | 1.11.2.- | MetaCyc_GHCU_525_MONOMER | -
MNXR19655_i | DNA combined with exogenous DNA to form a recombinational junction ⇌ resolution of recombinational junction formation of two intact strands | intracellular | 3.1.22.4 | MetaCyc_GHCU_3502_MONOMER | -
MNXR20373_i | H(+) + alpha-D-galactose 1-phosphate(2-) + ADP ⇌ ATP + alpha-D-galactose | intracellular | 2.7.1.6 | MetaCyc_GHCU_522_MONOMER | -
MNXR2316_i | (6R)-5,10-methenyltetrahydrofolate + ADP + phosphate ⇌ (6S)-5-formyltetrahydrofolate(2-) + ATP | intracellular | 6.3.3.2 | - | -
MNXR37688_i | ADP + phosphate + 4-(2'-carboxyphenyl)-4-oxobutyryl-CoA ⇌ CoA + 2-succinatobenzoate + ATP | intracellular | 6.2.1.26 | MetaCyc_GHCU_512_MONOMER | -
MNXR5372_i | H(+) + D-xylulose 5-phosphate(2-) + ADP ⇌ ATP + D-xylulose | intracellular | 2.7.1.17 | MetaCyc_GHCU_469_MONOMER | -
MNXR300_i: D-arabinose-5-phosphate aldose-ketose-isomerase | D-arabinose 5-phosphate ⇌ D-ribulose 5-phosphate(2-) | intracellular | 5.3.1.13 | MetaCyc_GHCU_3918_MONOMER | -
MNXR21669_i | H2O + 5-chloro-4-hydroxy-2-oxopentanoate ⇌ 5-chloro-5-deoxy-D-ribonate | intracellular | 4.2.1.- | MetaCyc_GHCU_180_MONOMER or MetaCyc_GHCU_1186_MONOMER or MetaCyc_GHCU_1666_MONOMER or MetaCyc_GHCU_3436_MONOMER | -
MNXR20792_i | (S)-4,5-dihydroxypentane-2,3-dione ⇌ (2S,4S)-2-methyl-2,4-dihydroxydihydrofuran-3-one | intracellular | - | - | -
MNXR20794_i | H2O + (2S,4S)-2-methyl-2,4-dihydroxydihydrofuran-3-one ⇌ (2S,4S)-2-methyl-2,3,3,4-tetrahydroxytetrahydrofuran | intracellular | - | - | -
MNXR56106_i | H(+) + picolinate + H2O ⇌ 2-aminomuconic 6-semialdehyde | intracellular | - | - | -
MNXR63002_i | 2-Hydroxy-2,4-pentadienoate ⇌ (3Z)-2-oxopent-3-enoate | intracellular | - | - | -
MNXR23213_i | trans-caffeate ⇌ cis-caffeate | intracellular | 5.2.1.- | - | -
MNXR24096_i | H(+) + 3-isopropenyl-6-oxoheptanoate ⇌ 7-hydroxy-4-isopropenyl-7-methyloxepan-2-one | intracellular | 1.14.13.105 | - | -
MNXR62606_i | H2O + Asn-tRNA(Asn) ⇌ 2 H(+) + L-asparagine zwitterion + tRNA(Asn) | intracellular | 3.1.1.29 | MetaCyc_GHCU_3421_MONOMER | -
RXN-14006 | S-methyl-5-thio-D-ribulose 1-phosphate(2-) ⇌ 1-methylthio-xylulose 5-phosphate: C6H11O7PS | intracellular | - | - | -
MNXR61873_i | H2O + N-substituted aminoacyl-tRNA ⇌ an N-substituted amino acid + polynucleotide | intracellular | 3.1.1.29 | MetaCyc_GHCU_3421_MONOMER | -
MNXR63853_i | polynucleotide ⇌ tRNA containing 5,6-dihydrouridine | intracellular | - | MetaCyc_GHCU_1865_MONOMER or MetaCyc_GHCU_3518_MONOMER | -
MNXR62124_i | (S)-4,5-dihydroxypentane-2,3-dione ⇌ (2R,4S)-2-methyl-2,4-dihydroxydihydrofuran-3-one | intracellular | - | - | -
MNXR62125_i | H2O + (2R,4S)-2-methyl-2,4-dihydroxydihydrofuran-3-one ⇌ (2R,4S)-2-methyltetrahydrofuran-2,3,3,4-tetrol | intracellular | - | - | -
MNXR24139_i | an AP(apurinic or apyrimidinic) site created by glycosylic bond cleavage ⇌ a damaged DNA (purine or pyrimidine) | intracellular | 3.2.2.23 | MetaCyc_GHCU_1078_MONOMER or MetaCyc_GHCU_3414_MONOMER | -
MNXR37313_i | beta-D-glucose 1-phosphate(2-) ⇌ alpha-D-glucose 1-phosphate(2-) | intracellular | - | - | -
MNXR33042_i: D-Glucose-1-phosphate phosphohydrolase | H2O + alpha-D-glucose 1-phosphate(2-) ⇌ D-glucopyranose + phosphate | intracellular | 3.1.3.10 | - | -
MNXR61689_i | H2O + chitin ⇌ chitodextrin | intracellular | 3.2.1.14 | MetaCyc_GHCU_2689_MONOMER or MetaCyc_GHCU_3399_MONOMER | -
MNXR62644_i | H2O + chitodextrin ⇌ beta-D-GlcpNAc-(1->4)-beta-D-GlcpNAc-(1->4)-beta-D-GlcpNAc | intracellular | 3.2.1.14 | MetaCyc_GHCU_2689_MONOMER or MetaCyc_GHCU_3399_MONOMER | -
MNXR62643_i | H2O + chitodextrin ⇌ N,N'-diacetylchitobiose | intracellular | 3.2.1.14 | MetaCyc_GHCU_2689_MONOMER or MetaCyc_GHCU_3399_MONOMER | -
MNXR37580_i | H2O + chitin ⇌ N,N'-diacetylchitobiose | intracellular | 3.2.1.- | MetaCyc_GHCU_2689_MONOMER or MetaCyc_GHCU_3399_MONOMER | -
MNXR24228_i | GlcNAc-1,6-anhMurNAc-L-Ala-γ-D-Glu-DAP-D-Ala + H2O ⇌ N-acetyl-β-D-glucosamine(anhydrous)-N-acetylmuramate + L-alanyl-gamma-D-glutamyl-meso-diaminopimelate-D-alanine | intracellular | 3.5.1.28 | MetaCyc_GHCU_2667_MONOMER | -
MNXR20956_i | H2O + plectaniaxanthin ⇌ 2 H(+) + myxol | intracellular | - | MetaCyc_GHCU_796_MONOMER | -
MNXR22400_i | cyclic- 3,4-O-oxalyl-L-threonate ⇌ cyclic-2,3-O-oxalyl-L-threonate | intracellular | - | - | -
MNXR22398_i | 2,3-diketogulonate ⇌ 2-carboxy-L-xylonolactone | intracellular | - | - | -
MNXR22399_i | H2O + 2-carboxy-L-xylonolactone ⇌ H(+) + 2-carboxy-L-threo-pentonate | intracellular | - | - | -
MNXR37417_i | H(+) + ADP + beta-D-fructofuranose 6-phosphate(2-) ⇌ keto-D-fructose + ATP | intracellular | 2.7.1.4 | MetaCyc_GHCU_1162_MONOMER or MetaCyc_GHCU_1412_MONOMER | -
MNXR24206_i | an insertion sequence element IS30 ⇌ an insertion sequence IS30 with integrated transposon | intracellular | 2.7.7.- | MetaCyc_GHCU_2627_MONOMER or MetaCyc_GHCU_2628_MONOMER | -
MNXR20574_i | H(+) + ADP + an N-acyl-D-mannosamine 6-phosphate ⇌ ATP + an N-acyl-D-mannosamine | intracellular | 2.7.1.60 | MetaCyc_GHCU_762_MONOMER | -
MNXR61838_i | ATP + double-stranded DNA ⇌ a negatively supercoiled DNA + ADP + phosphate | intracellular | 5.99.1.3 | MetaCyc_GHCU_3_MONOMER or MetaCyc_GHCU_1408_MONOMER | -
MNXR20040_i | a negatively supercoiled DNA ⇌ a relaxed DNA | intracellular | 5.99.1.2 | MetaCyc_GHCU_2630_MONOMER or MetaCyc_GHCU_2633_MONOMER | -
MNXR11794_i: ATP:D-hexose 6-phosphotransferase | H(+) + D-hexose 6-phosphate + ADP ⇌ D-hexose + ATP | intracellular | 2.7.1.1 | MetaCyc_GHCU_755_MONOMER | -
MNXR19964_i | N(6)-acetyl-L-lysine zwitterion + a deacetylated histone ⇌ an acetylated histone | intracellular | 3.5.1.98 | MetaCyc_GHCU_2532_MONOMER or MetaCyc_GHCU_2589_MONOMER | -
MNXR19002_i: D-glycero-beta-D-manno-heptose-7-phosphate aldose-ketose-isomerase | sedoheptulose 7-phosphate(2-) ⇌ D-glycero-D-manno-heptose 7-phosphate | intracellular | 5.3.1.28 | MetaCyc_GHCU_498_MONOMER | -
MNXR58824_i | H(+) + D-glycero-beta-D-manno-heptose 1,7-bisphosphate + ADP ⇌ D-glycero-D-manno-heptose 7-phosphate + ATP | intracellular | 2.7.1.167 | MetaCyc_GHCU_1400_MONOMER | -
MNXR49556_i | an epoxyqueuosine34 in tRNA ⇌ queuosine at position 34 of a tRNA | intracellular | - | MetaCyc_GHCU_2665_MONOMER | -
MNXR49336_i | peptidylproline (ω = 180) ⇌ peptidylproline (ω = 0) | intracellular | 5.2.1.8 | MetaCyc_GHCU_1582_MONOMER or MetaCyc_GHCU_1583_MONOMER or MetaCyc_GHCU_2078_MONOMER or MetaCyc_GHCU_2512_MONOMER or MetaCyc_GHCU_2574_MONOMER or MetaCyc_GHCU_2644_MONOMER or MetaCyc_GHCU_3114_MONOMER or MetaCyc_GHCU_3549_MONOMER or MetaCyc_GHCU_3869_MONOMER | -
MNXR22554_i | H(+) + urea + L-canaline ⇌ L-canavanine + H2O | intracellular | 3.5.3.1 | MetaCyc_GHCU_445_MONOMER | -
MNXR62226_i | glycolaldehyde + 2-amino-6-(hydroxymethyl)-7,8-dihydropteridin-4-ol ⇌ 7,8-dihydromonapterin | intracellular | 4.1.2.25 | MetaCyc_GHCU_752_MONOMER | -
MNXR56429_i | H(+) + serine zwitterion + phosphate ⇌ H(+) + O-phosphonatooxyserine(2-) + H2O | intracellular | 3.1.3.3 | MetaCyc_GHCU_1773_MONOMER | -
MNXR12826_i | H2O + folate ⇌ 4-\{[(2-amino-4-hydroxypteridin-6-yl)methyl]amino\}benzoate + glutamate(1-) | intracellular | 3.4.17.11 | MetaCyc_GHCU_2540_MONOMER | -
MNXR62032_i | (S)-methylmalonyl-CoA ⇌ (R)-methylmalonyl-CoA | intracellular | 5.1.99.1 | - | -
MNXR63873_i | single-stranded DNA ⇌ a short RNA Segment | intracellular | 2.7.7.- | MetaCyc_GHCU_2538_MONOMER | -
MNXR9339_i | H2O + adenosylcobalamin 5'-phosphate ⇌ adenosylcobalamin + phosphate | intracellular | 3.1.3.73 | - | -
MNXR61477_i | H2O + an (S)-2-haloacid ⇌ (R)-2-hydroxyacid + halide | intracellular | 3.8.1.10, 3.8.1.2 | MetaCyc_GHCU_410_MONOMER | -
MNXR37147_i | glycolate + halide ⇌ a haloacetate + H2O | intracellular | 3.8.1.3 | MetaCyc_GHCU_294_MONOMER | -
MNXR19579_i | H(+) + a protein N-phospho-L-histidine + ADP ⇌ ATP + a [protein]-L-histidine | intracellular | 2.7.13.3 | MetaCyc_GHCU_61_MONOMER or MetaCyc_GHCU_198_MONOMER or MetaCyc_GHCU_359_MONOMER or MetaCyc_GHCU_548_MONOMER or MetaCyc_GHCU_584_MONOMER or MetaCyc_GHCU_881_MONOMER or MetaCyc_GHCU_924_MONOMER or MetaCyc_GHCU_1058_MONOMER or MetaCyc_GHCU_1489_MONOMER or MetaCyc_GHCU_1600_MONOMER or MetaCyc_GHCU_1777_MONOMER or MetaCyc_GHCU_1920_MONOMER or MetaCyc_GHCU_1982_MONOMER or MetaCyc_GHCU_1988_MONOMER or MetaCyc_GHCU_2147_MONOMER or MetaCyc_GHCU_2285_MONOMER or MetaCyc_GHCU_2383_MONOMER or MetaCyc_GHCU_2403_MONOMER or MetaCyc_GHCU_2414_MONOMER or MetaCyc_GHCU_2562_MONOMER or MetaCyc_GHCU_2566_MONOMER or MetaCyc_GHCU_2605_MONOMER or MetaCyc_GHCU_2613_MONOMER or MetaCyc_GHCU_2755_MONOMER or MetaCyc_GHCU_2764_MONOMER or MetaCyc_GHCU_2950_MONOMER or MetaCyc_GHCU_2953_MONOMER or MetaCyc_GHCU_2960_MONOMER or MetaCyc_GHCU_2969_MONOMER or MetaCyc_GHCU_3137_MONOMER or MetaCyc_GHCU_3168_MONOMER or MetaCyc_GHCU_3186_MONOMER or MetaCyc_GHCU_3474_MONOMER or MetaCyc_GHCU_3505_MONOMER or MetaCyc_GHCU_3533_MONOMER or MetaCyc_GHCU_3543_MONOMER or MetaCyc_GHCU_3576_MONOMER or MetaCyc_GHCU_3638_MONOMER or MetaCyc_GHCU_3660_MONOMER or MetaCyc_GHCU_3806_MONOMER or MetaCyc_GHCU_3849_MONOMER | -
MNXR61653_i | H2O + a tRNA precursor ⇌ mature tRNA + a single-stranded oligoribonucleotide | intracellular | 3.1.26.11 | MetaCyc_GHCU_3103_MONOMER | -
MNXR24194_i | a DNA segment ⇌ a DNA segment in reverse orientation | intracellular | 5.99.1.- | MetaCyc_GHCU_388_MONOMER | -
MNXR24324_i | AMP + RNase II substrate with no poly-A tail ⇌ RNase II poly-A substrate mRNA | intracellular | 3.1.13.1 | MetaCyc_GHCU_3102_MONOMER | -
MNXR20567_i | H(+) + N-acetyl-D-glucosamine 6-phosphate + ADP ⇌ N-acetyl-beta-D-glucosamine + ATP | intracellular | 2.7.1.59 | MetaCyc_GHCU_3082_MONOMER | -
MNXR23435_i | ethanol + phosphate ⇌ ethyl phosphate(2-) + H2O | intracellular | 3.1.3.1 | MetaCyc_GHCU_1769_MONOMER | -
MNXR61929_i | cyclobutadipyrimidine ⇌ DNA-Adjacent-Pyrimidines | intracellular | 4.1.99.3 | MetaCyc_GHCU_3504_MONOMER or MetaCyc_GHCU_3816_MONOMER | -
MNXR61487_i | a DNA containing 6-O-methylguanine + peptidyl-cysteine ⇌ DNA (without 6-O-methylguanine) + a protein-S-methyl-L-cysteine | intracellular | 2.1.1.63 | MetaCyc_GHCU_1131_MONOMER | -
MNXR9190_i | a tRNA pseudouridine55 ⇌ a tRNA uridine55 | intracellular | 5.4.99.25 | MetaCyc_GHCU_1735_MONOMER | -
MNXR24217_i | a peptidoglycan polymer ⇌ a peptidoglycan polymer with GlcNAc end + a peptidoglycan polymer with 1,6-anhydromuropeptide end | intracellular | 3.2.1.- | MetaCyc_GHCU_3804_MONOMER | -
MNXR20028_i | a 3'-terminal unsaturated sugar + a 5'-phosphopolynucleotide ⇌ a DNA containing abasic site | intracellular | 4.2.99.18 | MetaCyc_GHCU_1709_MONOMER | -
MNXR24435_i | trehalose-cis-keto-mono-mycolate + phosphate ⇌ 6-O-cis-keto-mycolyl-trehalose-6-phosphate + H2O | intracellular | 3.1.3.12 | MetaCyc_GHCU_3748_MONOMER | -
MNXR24432_i | alpha,alpha'-trehalose 6-mycolate + phosphate ⇌ 6-O-mycolyl-trehalose-6-phosphate + H2O | intracellular | 3.1.3.12 | MetaCyc_GHCU_3748_MONOMER | -
MNXR9911_i: R02857 | H(+) + glycolate + fluoride ⇌ fluoroacetate + H2O | intracellular | 3.8.1.3 | MetaCyc_GHCU_294_MONOMER | -
MNXR24436_i | trehalose-trans-keto-mono-mycolate + phosphate ⇌ 6-O-trans-keto-mycolyl-trehalose-6-phosphate + H2O | intracellular | 3.1.3.12 | MetaCyc_GHCU_3748_MONOMER | -
MNXR24433_i | trehalose-cis-methoxy-mono-mycolate + phosphate ⇌ 6-O-cis-methoxy-mycolyl-trehalose-6-phosphate + H2O | intracellular | 3.1.3.12 | MetaCyc_GHCU_3748_MONOMER | -
MNXR24434_i | trehalose-trans-methoxy-mono-mycolate + phosphate ⇌ 6-O-trans-methoxy-mycolyl-trehalose-6-phosphate + H2O | intracellular | 3.1.3.12 | MetaCyc_GHCU_3748_MONOMER | -
MNXR62102_i | ATP + cob(I)yrinate a,c-diamide ⇌ adenosylcob(III)yrinate a,c-diamide + triphosphate(4-) | intracellular | 2.5.1.17 | MetaCyc_GHCU_1693_MONOMER | -
MNXR63918_i | H2O + 3-trans,5-cis-tetradecadienoyl-CoA ⇌ H(+) + CoA + 3-trans,5-cis-tetradecadienoate | intracellular | 3.1.2.- | - | -
MNXR63919_i | 3-trans,5-cis-tetradecadienoyl-CoA ⇌ 2-trans,5-cis-tetradecadienoyl-CoA | intracellular | - | - | -
MNXR24269_i | H2O + 2-trans,5-cis-tetradecadienoyl-CoA ⇌ 3-hydroxy-5-cis-tetradecenoyl-CoA | intracellular | - | MetaCyc_GHCU_596_MONOMER or MetaCyc_GHCU_688_MONOMER or MetaCyc_GHCU_944_MONOMER or MetaCyc_GHCU_947_MONOMER or MetaCyc_GHCU_952_MONOMER or MetaCyc_GHCU_1451_MONOMER or MetaCyc_GHCU_1680_MONOMER or MetaCyc_GHCU_1867_MONOMER or MetaCyc_GHCU_2020_MONOMER or MetaCyc_GHCU_2266_MONOMER or MetaCyc_GHCU_2295_MONOMER or MetaCyc_GHCU_2568_MONOMER or MetaCyc_GHCU_3528_MONOMER or MetaCyc_GHCU_3529_MONOMER or MetaCyc_GHCU_3746_MONOMER | -
MNXR56026_i | H(+) + UDP-N-acetylmuramoyl-L-alanyl-D-gamma-glutamyl-meso-2,6-diaminoheptanedioate(4-) + ADP + phosphate ⇌ ATP + UDP-N-acetyl-alpha-D-muramate + L-Ala-D-Glu-meso-A2pm | intracellular | 6.3.2.- | MetaCyc_GHCU_1027_MONOMER | -
MNXR63871_i | ADP + single-stranded DNA + phosphate ⇌ a supercoiled duplex DNA + ATP | intracellular | - | MetaCyc_GHCU_137_MONOMER or MetaCyc_GHCU_422_MONOMER or MetaCyc_GHCU_451_MONOMER or MetaCyc_GHCU_1940_MONOMER or MetaCyc_GHCU_2475_MONOMER or MetaCyc_GHCU_3728_MONOMER | -
MNXR62919_i | H2O + phosphatidylglycerophosphate (1-octadecenoyl(9Z), 2-palmitoyl) ⇌ phosphate + 1-18:1-2-16:0-phosphatidylglycerol | intracellular | 3.1.3.27 | MetaCyc_GHCU_3700_MONOMER | -
MNXR48354_i | a tRNA pseudouridine38-40 ⇌ a tRNA uridine38-40 | intracellular | 5.4.99.12 | MetaCyc_GHCU_2894_MONOMER | -
MNXR21557_i | heparan sulfate containing a glucuronate--N,3-O-disulfo-D-glucosamine disaccharide ⇌ short heparan sulfate fragments | intracellular | 3.2.1.166 | MetaCyc_GHCU_646_MONOMER | -
MNXR11325_i | H(+) + GMP(3-) + adenosylcobalamin 5'-phosphate ⇌ adenosylcobinamide-GDP + alpha-ribazole 5'-phosphate(2-) | intracellular | 2.7.8.26 | MetaCyc_GHCU_1698_MONOMER or MetaCyc_GHCU_3624_MONOMER | -
MNXR20632_i | a phosphorylated isocitrate dehydrogenase + ADP ⇌ an isocitrate dehydrogenase + ATP | intracellular | 2.7.11.5 | MetaCyc_GHCU_590_MONOMER | -
BIOMASS_REACTION | glycine + L-tyrosine zwitterion + L-aspartate(1-) + L-lysinium(1+) + L-threonine zwitterion + L-isoleucine zwitterion + L-leucine zwitterion + L-valine zwitterion + L-argininium(1+) + L-asparagine zwitterion + glutamate(1-) + L-glutamine zwitterion + L-proline + L-histidine zwitterion + L-alanine zwitterion + L-serine + L-cysteine zwitterion + L-methionine zwitterion + L-phenylalanine + L-tryptophan zwitterion + AMP + GMP(3-) + CMP + UMP(2-) + dAMP + dGMP(2-) + dCMP(2-) + dTMP + glycogen + ATP → ADP + phosphate + biomass | biomass | - | - | -
MNXR20341_i | H2O + long chain polyphosphate ⇌ long chain polyphosphate + phosphate | intracellular | 3.6.1.11 | MetaCyc_GHCU_2422_MONOMER | -
MNXR19827_i | polypeptide ⇌ 2 polypeptide | intracellular | 3.4.11.-, 3.4.11.2, 3.4.21.- | MetaCyc_GHCU_866_MONOMER | -
MNXR63593_i | hydrogen peroxide + 2 Betanidin ⇌ betanidin quinone + 2 H2O + Betanidin | intracellular | 1.11.1.7 | MetaCyc_GHCU_525_MONOMER | -
MNXR61880_i | protein polypeptide chain + Arg-tRNA(Arg) ⇌ tRNA(Arg) + a [protein]-L-arginine | intracellular | 2.3.2.8 | MetaCyc_GHCU_2354_MONOMER | -
MNXR59119_i: ATP:protein phosphotransferase | ATP + protein polypeptide chain ⇌ a phosphoprotein + ADP | intracellular | 2.7.1.13, 2.7.11.1, 2.7.11.10, 2.7.11.11, 2.7.11.12, 2.7.11.13, 2.7.11.17, 2.7.11.21, 2.7.11.22, 2.7.11.24, 2.7.11.25, 2.7.11.30, 2.7.11.8, 2.7.11.9, 2.7.12.1, 2.7.12.2 | MetaCyc_GHCU_486_MONOMER or MetaCyc_GHCU_1839_MONOMER or MetaCyc_GHCU_2046_MONOMER or MetaCyc_GHCU_2565_MONOMER or MetaCyc_GHCU_3381_MONOMER or MetaCyc_GHCU_3840_MONOMER | -
MNXR59120_i: Phosphoprotein phosphohydrolase | H2O + a phosphoprotein ⇌ protein polypeptide chain + phosphate | intracellular | 3.1.3.16 | MetaCyc_GHCU_3839_MONOMER | -